Two-component system - Salmonella enterica subsp. enterica serovar Paratyphi A ATCC9150
KEGG pathway spt02020
Organism: Salmonella enterica subsp. enterica serovar Paratyphi A ATCC9150 (Prokaryotes > Bacteria > Enterobacteria > Salmonella)
Projected from a reference pathway through KEGG orthologs, so not all of it need apply to this organism.
Class: Environmental Information Processing > Signal transduction

Interactions and regulation (reference wiring, genes placed by orthology):
  Orthophosphate is linked to phoR (relation type not given).
  phoR activates phoB by phosphorylation.
  Nitrate/Nitrite is linked to narX (relation type not given).
  narX activates narL by phosphorylation.
  narL represses expression of frdA, frdB, frdC and frdD.
  narL induces expression of narG/narZ, narH/narY, narJ, narI/narV, fdnG, fdnH and fdnI.
  Magnesium cation is linked to phoQ (relation type not given).
  phoQ activates phoP by phosphorylation.
  phoP induces expression of pagC, pagO, pagD, pgtE and phoN.
  Polymyxin B is linked to phoQ (relation type not given).
  Potassium cation is linked to envZ (relation type not given).
  envZ activates ompR by phosphorylation.
  ompR induces expression of ompC and ompF.
  D-Glucose 6-phosphate is linked to SPA0653 [uhpC] (relation type not given).
  narP induces expression of fdnG, fdnH and fdnI.
  rstB activates rstA by phosphorylation.
  cpxA activates cpxR by phosphorylation.
  cpxR induces expression of htrA and yqjB.
  yqjB activates envZ.
  creC activates creB by phosphorylation.
  D-Glucose is linked to the complex of rcsC + rcsF (relation type not given).
  The complex of rcsC + rcsF activates yojN by phosphorylation.
  yojN activates the complex of rcsA + rcsB by phosphorylation.
  sdiA activates sirA.
  csrA induces expression of barA.
  barA activates sirA by phosphorylation.
  Fe3+ is linked to pmrB (relation type not given).
  pmrB activates pmrA by phosphorylation.
  pmrA induces expression of yfbE.
  baeS activates baeR by phosphorylation.
  baeR induces expression of yegB and acrD.
  baeR represses expression of yegN and yegO.
  Trimethylamine N-oxide is linked to torS (relation type not given).
  torS activates torR by phosphorylation.
  torR induces expression of torC, torA and torD.
  L-Noradrenaline/L-Adrenaline activates ygiY.
  ygiY activates ygiX by phosphorylation.
  ygiX induces expression of fliC/fljB, fliA, motA, flhD and flhC.
  Potassium cation activates kdpD.
  kdpD activates kdpE by phosphorylation.
  kdpE induces expression of kdpA, kdpB, kdpC and SPA2034 [kdpF].
  Ubiquinone/Menaquinone/2-Demethylmenaquinone inhibits arcB.
  arcB activates arcA by phosphorylation.
  tctE activates tctD by phosphorylation.
  tctD induces expression of SPA2645 [tctA], SPA2644 [tctB] and SPA2643 [tctC].
  glnD activates glnB.
  glnB activates glnL.
  glnL activates glnG by phosphorylation.
  glnG induces expression of glnA.
  Zinc cation/Lead is linked to hydH (relation type not given).
  hydH activates hydG by phosphorylation.
  hydG induces expression of zraP.
  Nitrogen is linked to glnL (relation type not given).
  pgtA induces expression of pgtP.
  L-Noradrenaline/L-Adrenaline is linked to ygiY (relation type not given).
  ygiY indirectly activates yfhK.
  yfhK activates the complex of yfhA + rpoN by phosphorylation.
  The complex of yfhA + rpoN induces expression of tke1.
  The complex of cheA + air group (air, tsr, cheM, tcp, SPA3020 [mcp]) + cheW activates cheY, cheB and SPA0549 [cheV] by phosphorylation.
  cheB inhibits air group by demethylation.
  cheR activates air group by methylation.
  Citrate is linked to SPA0054 [dpiB] (relation type not given).
  SPA0054 [dpiB] activates citB/dpiA by phosphorylation.
  citB/dpiA induces expression of citC, citD, citE, citF, citX/SPA0063 [citX], citG and citT.
  dcuR induces expression of dcuB.
  Tetrathionate is linked to ttrS (relation type not given).
  ttrS activates ttrR by phosphorylation.
  ttrR induces expression of ttrA and ttrC.
  ssrA activates ssrB by phosphorylation.
  ssrB induces expression of ssrA and ssrB.
  Pyruvate activates yehU.
  yehU activates yehT by phosphorylation.
  yehT induces expression of cstA.
  flgM inhibits fliA.

Genes:
  phoR (SPA2325): phosphate regulon sensor protein PhoR [K07636; EC 2.7.13.3]
  phoB (SPA2326): phosphate regulon transcriptional regulatory protein PhoB [K07657]
  pstS (SPA3698): periplasmic phosphate-binding protein [K02040]
  phoQ (SPA1620): sensor protein PhoQ, regulator of virulence determinants [K07637; EC 2.7.13.3]
  phoP (SPA1619): transcriptional regulatory protein PhoP, regulator of virulence determinants [K07660]
  pagC (SPA1599): outer membrane invasion protein [K07804]
  pagO (SPA1010): putative membrane protein [K07790]
  pagD (SPA1602): putative outer membrane virulence protein [K07805]
  pgtE (SPA0465): outer membrane protease E [K08477; EC 3.4.21.-]
  phoN (SPA4136): nonspecific acid phosphatase precursor [K09474; EC 3.1.3.2]
  envZ (SPA3366): two-component sensor kinase EnvZ [K07638; EC 2.7.13.3]
  ompR (SPA3367): two-component response regulator OmpR [K07659]
  ompC (SPA0597): outer membrane protein C [K09475]
  ompF (SPA1799): outer membrane protein F precursor [K09476]
  cpxA (SPA3901): two-component sensor kinase protein [K07640; EC 2.7.13.3]
  cpxR (SPA3902): two-component response regulatory protein [K07662]
  yqjB (SPA3096): putative exported protein [K25864]
  rstB (SPA1384): two component sensor kinase [K07639; EC 2.7.13.3]
  rstA (SPA1380): putative two-component response regulator [K07661]
  htrA (SPA0215): protease DO precursor; heat shock protein HtrA [K04771; EC 3.4.21.107]
  creC (SPA4399): putative two-component sensor kinase [K07641; EC 2.7.13.3]
  creB (SPA4398): putative two-component response regulator [K07663]
  baeS (SPA0735): putative two-component system sensor kinase [K07642; EC 2.7.13.3]
  baeR (SPA0734): putative two-component system response regulator [K07664]
  yegN (SPA0738): putative RND-family transporter protein [K07788]
  yegO (SPA0737): putative RND-family transporter protein [K07789]
  yegB (SPA0736): putative transporter protein [K18326]
  acrD (SPA0388): putative efflux pump [K18324]
  pmrB (SPA4109): two-component sensor kinase [K07643; EC 2.7.13.3]
  pmrA (SPA4110): two-component response regulator [K07771]
  yfbE (SPA0566): putative lipopolysaccharide biosynthesis protein [K07806; EC 2.6.1.87]
  ygiY (SPA3047): probable two-component system sensor histidine kinase [K07645; EC 2.7.13.3]
  ygiX (SPA3046): probable two-component system response regulator [K07666]
  flhD (SPA0943): flagellar transcriptional activator FlhD [K02403]
  flhC (SPA0944): flagellar transcriptional activator [K02402]
  fliC (SPA0911): flagellin [K02406]
  fljB (SPA2627): Flagellar synthesis: phase 2 flagellin (filament structural protein) [K02406]
  fliA (SPA0913): RNA polymerase sigma transcription factor for flagellar operon [K02405]
  motA (SPA0945): motility protein A [K02556]
  kdpD (SPA2038): sensor protein KdpD [K07646; EC 2.7.13.3]
  kdpE (SPA2039): KDP operon transcriptional regulatory protein [K07667]
  kdpA (SPA2035): potassium-transporting ATPase A chain [K01546]
  kdpB (SPA2036): P-type ATPase, high-affinity potassium transport system, B chain [K01547; EC 7.2.2.6]
  kdpC (SPA2037): potassium-transporting ATPase C chain [K01548]
  SPA2034: hypothetical protein [K01545]
  torS (SPA3676): two-component sensor protein histidine protein kinase [K07647; EC 2.7.13.3]
  torR (SPA3674): response regulator in multi-component regualtory system wtih TorS (sensory kinase) and TorT (periplasmic sensor), regulates tor operon (TorR family) [K07772]
  torC (SPA3673): hypothetical protein [K03532]
  torA (SPA3672): trimethylamine-N-oxide reductase precursor [K07811; EC 1.7.2.3]
  torD (SPA3671): TorD protein [K03533]
  arcB (SPA3196): aerobic respiration control sensor protein [K07648; EC 2.7.13.3]
  arcA (SPA4408): global response regulator [K07773]
  tctE (SPA2640): putative two-component system sensor kinase [K07649; EC 2.7.13.3]
  tctD (SPA2641): transcriptional regulator [K07774]
  SPA2645: putative membrane protein [K07793]
  SPA2644: putative membrane protein [K07794]
  SPA2643: putative exported protein [K07795]
  dnaA (SPA3682): chromosomal replication initiator protein [K02313]
  pcgL (SPA1269): D-alanyl-D-alanine dipeptidase [K08641; EC 3.4.13.22]
  fepA (SPA2149): ferrienterobactin receptor precursor [K19611]
  iroN (SPA2633): TonB-dependent outer membrane siderophore receptor protein [K19611]
  SPA0054: putative transcriptional regulator [K07700; EC 2.7.13.3]
  citB (SPA0053): transcriptional regulatory protein citb [K07702]
  dpiA (SPA2108): transcriptional regulatory protein DpiA [K07702]
  citC (SPA0059): [citrate (PRO-3S)-lyase] ligase [K01910; EC 6.2.1.22]
  citC (SPA2110): [citrate (pro-3S)-lyase] ligase [K01910; EC 6.2.1.22]
  citD (SPA0060): citrate lyase acyl carrier protein [K01646]
  citD (SPA2111): citrate lyase acyl carrier protein [K01646]
  citE (SPA0061): citrate lyase beta chain [K01644; EC 4.1.3.34]
  citE (SPA2112): citrate lyase beta chain [K01644; EC 4.1.3.34]
  citF (SPA0062): citrate lyase alpha chain [K01643; EC 2.8.3.10]
  citF (SPA2113): citrate lyase alpha chain [K01643; EC 2.8.3.10]
  SPA0063: conserved hypothetical protein [K05964; EC 2.7.7.61]
  citX (SPA2114): conserved hypothetical protein [K05964; EC 2.7.7.61]
  citG (SPA0064): CitG protein [K05966; EC 2.4.2.52]
  citG (SPA2115): CitG protein [K05966; EC 2.4.2.52]
  citT (SPA2116): citrate carrier [K09477]
  dcuR (SPA4121): two-component response regulator [K07703]
  dcuB (SPA4119): anaerobic C4-dicarboxylate transporter [K07792]
  sfcA (SPA1302): NAD-linked malic enzyme; malate oxidoreductase [K00027; EC 1.1.1.38]
  yehU (SPA0692): putative two-component system sensor kinase [K27882; EC 2.7.13.3]
  yehT (SPA0693): putative two-component system response regulator [K27883]
  cstA (SPA4353): carbon starvation protein A [K23676]
  SPA0291: putative transmembrane transport protein [K08177]
  narX (SPA1107): nitrate/nitrite sensor protein NarX [K07673; EC 2.7.13.3]
  narL (SPA1106): nitrate/nitrite response regulator protein NarL [K07684]
  narP (SPA0618): nitrate/nitrite response regulator protein NarP [K07685]
  narG (SPA1109): respiratory nitrate reductase 1 alpha chain [K00370; EC 1.7.5.1, 1.7.99.-]
  narZ (SPA1291): respiratory nitrate reductase 2 alpha chain [K00370; EC 1.7.5.1, 1.7.99.-]
  narH (SPA1110): respiratory nitrate reductase 1 beta chain [K00371; EC 1.7.5.1, 1.7.99.-]
  narY (SPA1290): respiratory nitrate reductase 2 beta chain [K00371; EC 1.7.5.1, 1.7.99.-]
  narI (SPA1112): respiratory nitrate reductase 1 gamma chain [K00374; EC 1.7.5.1, 1.7.99.-]
  narV (SPA1288): nitrate reductase 2, gamma subunit [K00374; EC 1.7.5.1, 1.7.99.-]
  narJ (SPA1111): respiratory nitrate reductase 1 delta chain [K00373]
  fdnG (SPA1298): putative molybdopterin oxidoreductases [K08348; EC 1.17.5.3]
  fdnH (SPA1299): formate dehydrogenase-N, Fe-S beta subunit, nitrate-inducible [K08349]
  fdnI (SPA1300): formate dehydrogenase-N, cytochrome B556(Fdn) gamma subunit, nitrate-inducible [K08350]
  frdA (SPA4160): fumarate reductase, flavoprotein subunit [K00244; EC 1.3.5.1]
  frdB (SPA4159): fumarate reductase, iron-sulfur protein [K00245; EC 1.3.5.1]
  frdC (SPA4158): fumarate reductase complex subunit C; membrane anchor polypeptide [K00246]
  frdD (SPA4157): fumarate reductase complex subunit D; membrane anchor polypeptide [K00247]
  SPA0653: hypothetical protein [K07783]
  uhpA (SPA3640): two-component system response regulator protein [K07686]
  rcsF (SPA0251): RcsF protein [K06080]
  rcsC (SPA0593): sensor protein RcsC [K07677; EC 2.7.13.3]
  yojN (SPA0595): putative two-component system sensor kinase [K07676; EC 2.7.13.3]
  rcsA (SPA0888): colanic acid capsullar biosynthesis activation protein A [K07781]
  rcsB (SPA0594): regulator of capsule synthesis B component [K07687]
  barA (SPA2823): sensor protein [K07678; EC 2.7.13.3]
  sirA (SPA0922): invasion response-regulator [K07689]
  sdiA (SPA0919): cell-division regulatory protein [K07782]
  csrA (SPA2684): carbon storage regulator [K03563]
  fimZ (SPA2176): probable transcriptional regulator (FimXZ protein) [K07688]
  bcfB (SPA0022): fimbrial chaperone [K07346]
  sthB (SPA4404): putative fimbrial chaperone protein [K07346]
  bcfC (SPA0023): fimbrial usher [K07347]
  stkC (SPA0183): outer membrane usher protein [K07347]
  stcC (SPA0702): putative outer membrane usher protein [K07347]
  stbC (SPA2381): outer membrane fimbrial usher protein [K07347]
  safC (SPA2462): outer-membrane fimbrial usher protein [K07347]
  sefC (SPA4306): outer membrane fimbrial usher protein [K07347]
  sthC (SPA4403): putative fimbrial usher protein [K07347]
  glnD (SPA0220): [protein-PII] uridylyltransferase [K00990; EC 2.7.7.59]
  glnB (SPA0305): nitrogen regulatory protein p-II [K04751]
  glnL (SPA3847): two-component system sensory histidine kinase [K07708; EC 2.7.13.3]
  glnG (SPA3846): two-component system, response regulator [K07712]
  glnA (SPA3848): glutamine synthetase [K01915; EC 6.3.1.2]
  hydH (SPA4010): two-component system sensor protein [K07709; EC 2.7.13.3]
  hydG (SPA4011): transcriptional regulatory protein [K07713]
  zraP (SPA4009): possible exported protein [K07803]
  yqeF (SPA2886): probable acetyl-CoA acetyltransferase [K00626; EC 2.3.1.9]
  pgtC (SPA0462): phosphoglycerate transport regulatory protein PgtC precursor [K08478]
  pgtA (SPA0464): phosphoglycerate transport system transcriptional regulatory protein PgtA [K08476]
  pgtP (SPA0461): phosphoglycerate transporter protein [K11382]
  dctA (SPA3470): C4-dicarboxylate transport protein [K11103]
  rpoN (SPA3187): RNA polymerase sigma-54 factor (sigma-N) [K03092]
  yfhK (SPA0302): putative sensor kinase protein [K07711; EC 2.7.13.3]
  yfhA (SPA0304): putative transcriptional regulator [K07715]
  tke1 (SPA0301): sRNA gene [K15841]
  hyaA2 (SPA1317): uptake hydrogenase small subunit [K06282; EC 1.12.99.6]
  hyb0 (SPA3018): hydrogenase-2 small chain protein [K06282; EC 1.12.99.6]
  hyaB (SPA1086): hydrogenase-1 large chain (nifE hydrogenase) [K06281; EC 1.12.99.6]
  hyaB2 (SPA1318): hydrogenase-1 large subunit [K06281; EC 1.12.99.6]
  hybC (SPA3015): hydrogenase-2 large subunit [K06281; EC 1.12.99.6]
  hyaC (SPA1085): probable Ni/Fe-hydrogenase 1 b-type cytochrome subunit [K03620]
  hyaC2 (SPA1319): Ni/Fe-hydrogenase 1 b-type cytochrome subunit HyaC2 [K03620]
  cheR (SPA0950): chemotaxis protein methyltransferase [K00575; EC 2.1.1.80]
  SPA3020: hypothetical protein [K03406]
  tcp (SPA3428): methyl-accepting chemotaxis citrate transducer [K03406]
  tsr (SPA4354): methyl-accepting chemotaxis protein I, serine sensor receptor [K05874]
  cheM (SPA3084): methyl-accepting chemotaxis protein II [K05875]
  air (SPA3085): aerotaxis receptor protein [K03776]
  cheW (SPA0948): purine binding chemotaxis protein [K03408]
  cheA (SPA0947): chemotaxis protein CheA [K03407; EC 2.7.13.3]
  cheY (SPA0952): chemotaxis protein CheY [K03413]
  cheB (SPA0951): protein-glutamate methylesterase [K03412; EC 3.1.1.61, 3.5.1.44]
  SPA0549: putative receptor/regulator protein [K03415]
  yiaO (SPA3524): putative dicarboxylate-binding periplasmic protein [K11688]
  SPA3897: putative dicarboxylate-binding periplasmic protein [K11688]
  yiaM (SPA3522): putative membrane protein [K11689]
  SPA3896: possible membrane transport protein [K11689]
  yiaN (SPA3523): putative membrane protein [K11690]
  SPA3895: possible integral membrane transport protein [K11690]
  ttrS (SPA1467): hypothetical protein [K13040; EC 2.7.13.3]
  ttrR (SPA1466): putative two-component response regulator [K13041]
  ttrA (SPA1470): tetrathionate reductase subunit A [K08357]
  ttrC (SPA1469): tetrathionate reductase subunit C (membrane protein) [K08359]
  ssrA (SPA1461): putative two-component sensor kinase [K14978]
  ssrB (SPA1462): putative two-component response regulator [K14979]
  gltL (SPA2078): glutamate/aspartate transport ATP-binding protein GltL [K10004; EC 7.4.2.1]
  gltK (SPA2077): glutamate/aspartate transport system permease protein GltK [K10002]
  gltJ (SPA2076): glutamate/aspartate transport system permease protein GltJ [K10003]
  ybeJ (SPA2075): ABC transporter periplasmic binding protein [K10001]
  crp (SPA3332): cyclic AMP receptor protein,catabolite gene activator [K10914]
  yneH (SPA1330): hypothetical protein [K01425; EC 3.5.1.2]
  appC (SPA1081): probable third cytochrome oxidase, subunit I [K00425; EC 7.1.1.7]
  cydA (SPA2003): cytochrome d ubiquinol oxidase subunit I [K00425; EC 7.1.1.7]
  SPA2363: probable terminal oxidase subunit I [K00425; EC 7.1.1.7]
  appB (SPA1080): probable cytochrome oxidase subunit II [K00426; EC 7.1.1.7]
  cydB (SPA2002): cytochrome d ubiquinol oxidase subunit II [K00426; EC 7.1.1.7]
  SPA2362: probable terminal oxidase subunit II [K00426; EC 7.1.1.7]
  ybgT (SPA2001): putative membrane protein [K00424; EC 7.1.1.7]
  SPA1079: putative periplasmic protein [K22501; EC 7.1.1.7]
  tolC (SPA3055): outer membrane protein TolC precursor [K12340]
  wza (SPA0748): putative polysaccharide export protein [K01991]
  wzb (SPA0749): putative protein-tyrosine phosphatase [K25307; EC 3.1.3.48]
  wzc (SPA0750): putative tyrosine-protein kinase [K16692; EC 2.7.10.3]
  wecB (SPA3760): UDP-N-acetyl-D-glucosamine 2-epimerase [K01791; EC 5.1.3.14]
  rffD (SPA3761): UDP-ManNAc dehydrogenase [K02472; EC 1.1.1.336]
  ybhC (SPA1966): possible pectinesterase precursor [K01051; EC 3.1.1.11]
  flgM (SPA1679): negative regulator of flagellin synthesis (anti-sigma factor) [K02398]
